8-amino-7-oxononanoate biosynthesis I in an organism or community that the file does not name
Subsystem of output_orthofinder_from_IAI1 (PaulineGHG/aucomana), a genome-scale metabolic model of an organism or community that the file does not name. It holds 9 reactions and 9 genes.

1. putative methltransferase, enzyme of biotin synthesis (RXN-11475)
   S-adenosyl-L-methionine + a malonyl-[acp] → a malonyl-[acp] methyl ester + S-adenosyl-L-homocysteine  (cytosol)
   Genes: c0857

2. 3-oxo-glutaryl-[acp] methyl ester synthase (RXN-11474)
   a malonyl-[acp] methyl ester + a malonyl-[acp] + H+ → a 3-oxoglutaryl-[acp] methyl ester + CO2 + a soluble [acyl-carrier protein]  (cytosol)
   Genes: (c1365) or (c1360) or (c2869)

3. beta-hydroxydecanoyl thioester dehydrase (RXN-11477)
   a (3R)-3-hydroxyglutaryl-[acp] methyl ester → a (2E)-enoylglutaryl-[acp] methyl ester + H2O  (cytosol)
   Genes: c1090

4. enoyl-[acyl-carrier-protein] reductase, NADH-dependent (RXN-11478)
   a (2E)-enoylglutaryl-[acp] methyl ester + NADH + H+ → NAD+ + a glutaryl-[acp] methyl ester  (cytosol)
   Genes: c1759

5. 3-oxoacyl-[acyl-carrier-protein] synthase II (RXN-11479)
   a glutaryl-[acp] methyl ester + a malonyl-[acp] + H+ → a 3-oxopimeloyl-[acp] methyl ester + CO2 + a soluble [acyl-carrier protein]  (cytosol)
   Genes: (c1365) or (c1360) or (c2869)

6. beta-hydroxydecanoyl thioester dehydrase (RXN-11481)
   a (3R)-3-hydroxypimeloyl-[acp] methyl ester → a (2E)-enoylpimeloyl-[acp] methyl ester + H2O  (cytosol)
   Genes: c1090

7. enoyl-[acyl-carrier-protein] reductase, NADH-dependent (RXN-11482)
   a (2E)-enoylpimeloyl-[acp] methyl ester + NADH + H+ → a pimeloyl-[acp] methyl ester + NAD+  (cytosol)
   Genes: c1759

8. carboxylesterase of pimeloyl-CoA synthesis (RXN-11483)
   a pimeloyl-[acp] methyl ester + H2O → a pimeloyl-[acp] + methanol + H+  (cytosol)
   Genes: c4189

9. Putative 8-amino-7-oxononanoate synthase (RXN-11484)
   a pimeloyl-[acp] + L-alanine + H+ → (8S)-8-amino-7-oxononanoate + CO2 + a soluble [acyl-carrier protein]  (cytosol)
   Genes: (c0856) or (c3715)